One subsystem of Path2Models BMID000000140538, a genome-scale metabolic model of Pediococcus pentosaceus (strain ATCC 25745 / 183-1w): 6 reactions and 3 genes.
The model assigns no subsystems; reactions are grouped by the KEGG pathway of their KEGG reaction, so a group may be only a fragment of its pathway. Arrows are two-way because the pipeline did not curate directions.

1. 4-hydroxy-3-polyprenylbenzoate carboxy-lyase, EC 4.1.1.-
   H(+) + 4-Hydroxy-3-polyprenylbenzoate ⇌ CO(2) + 2-Polyprenylphenol  (intracellular)
   Genes: PEPE_RS01235 or PEPE_RS01240
   KEGG R04985

2. 3-octaprenyl-4-hydroxybenzoate carboxy-lyase, EC 4.1.1.-
   H(+) + 4-hydroxy-3-octaprenylbenzoate ⇌ CO(2) + 2-octaprenylphenol  (intracellular)
   Genes: PEPE_RS01235 or PEPE_RS01240 or MetaCyc_GI4Y_251_MONOMER
   KEGG R04986

3. R04987, EC 1.14.13.-
   3-(all-trans-octaprenyl)benzene-1,2-diol + H2O + NADP(+) ⇌ H(+) + 2-octaprenylphenol + dioxygen + NADPH  (intracellular)
   KEGG R04987

4. L-tyrosine:2-oxoglutarate aminotransferase, EC 2.6.1.1, 2.6.1.5, 2.6.1.57, 2.6.1.9
   2-oxoglutarate + L-tyrosine zwitterion ⇌ 3-(4-hydroxyphenyl)pyruvate + L-glutamate  (intracellular)
   KEGG R00734

5. all-trans-octaprenyl-diphosphate:4-hydroxybenzoate 3-octaprenyltransferase, EC 2.5.1.-, 2.5.1.39
   4-hydroxybenzoate + all-trans-Octaprenyl diphosphate ⇌ diphosphate(3-) + 4-hydroxy-3-octaprenylbenzoate  (intracellular)
   KEGG R05615

6. S-adenosyl-L-methionine:3-(all-trans-octaprenyl)benzene-1,2-diol 2-O-methyltransferase, EC 2.1.1.222, 2.1.1.64
   H(+) + 2-methoxy-6-(all-trans-octaprenyl)phenol + S-adenosyl-L-homocysteine ⇌ S-adenosyl-L-methionine + 3-(all-trans-octaprenyl)benzene-1,2-diol  (intracellular)
   KEGG R04988

Genes: PEPE_RS01235, PEPE_RS01240, MetaCyc_GI4Y_251_MONOMER

Subsystem: Ubiquinone and other terpenoid-quinone biosynthesis